One subsystem of SRR9222089.asm1 (Gibbons-Lab/2021_microbiome_course_data), a genome-scale metabolic model of an organism or community that the file does not name: 44 reactions and 11 genes.
The model file names no subsystems; reactions are grouped by the subsystem or pathway that their identifiers have in BiGG, VMH, KEGG or MetaCyc, so a group may be only a fragment of its pathway.

- 1,4-alpha-D-glucan [extracellular space] => 1,4-alpha-D-glucan [periplasm]. 1,4-alpha-D-glucan transport via diffusion (extracellular to periplasm) irreversible (EC 2.4.1.161), no gene assigned.
- 2,5-diketo-D-gluconate [extracellular space] <=> 2,5-diketo-D-gluconate [periplasm]. 2 5 diketo D gluconate transport via diffusion  extracellular to periplasm, no gene assigned.
- 2-Dehydro-D-gluconate [extracellular space] <=> 2-Dehydro-D-gluconate [periplasm]. Ketogluconate transport via diffusion  extracellular to periplasm, no gene assigned.
- 3-Methylbutanoic acid [extracellular space] <=> 3-Methylbutanoic acid [periplasm]. 3-methylbutanoic acid transport via diffusion (extracellular to periplasm), no gene assigned.
- 4-Hydroxybenzoate [extracellular space] <=> 4-Hydroxybenzoate [periplasm]. 4-Hydroxybenzoate transport (extracellular), no gene assigned.
- 4 Oxopentanoate [extracellular space] <=> 4 Oxopentanoate [periplasm]. 4 Oxopentanoate transport via diffusion, no gene assigned.
- Ampicillin [extracellular space] <=> Ampicillin [periplasm]. Ampicilin transport  extracellular, no gene assigned.
- L-Carnosine [extracellular space] <=> L-Carnosine [periplasm]. L Carnosine transport via diffusion  extracellular to periplasm, no gene assigned.
- Chloramphenicol [periplasm] + H+ [periplasm] => Chloramphenicol [extracellular space] + H+ [cytosol]. Chloramphenicol transport via TolC system, encoded by k141_500_92 or (k141_129_77 and k141_280_33) or (k141_129_77 and k141_402_26) or (k141_129_77 and k141_280_32 and k141_402_26).
- Carbon monoxide [extracellular space] <=> Carbon monoxide [periplasm]. Co transport via diffusion (extracellular to periplasm), spontaneous (no gene).
- Deoxyadenosine [extracellular space] <=> Deoxyadenosine [periplasm]. Deoxyadenosine transport via diffusion (extracellular to periplasm), no gene assigned.
- Deoxycytidine [extracellular space] <=> Deoxycytidine [periplasm]. Deoxycytidine transport via diffusion (extracellular to periplasm), no gene assigned.
- Doxorubicin [periplasm] + H+ [periplasm] => Doxorubicin [extracellular space] + H+ [cytosol]. Doxorubicin transport via TolC system, encoded by (k141_129_77 and k141_280_33) or (k141_129_77 and k141_402_26).
- Deoxyuridine [extracellular space] <=> Deoxyuridine [periplasm]. Deoxyuridine transport via diffusion (extracellular to periplasm), no gene assigned.
- Fe(III)dicitrate [extracellular space] + H+ [periplasm] => Fe(III)dicitrate [periplasm] + H+ [cytosol]. Ferric-dicitrate transport via ton system (extracellular), encoded by k141_231_14 or k141_550_201.
- Fe-enterobactin [extracellular space] + H+ [periplasm] => Fe-enterobactin [periplasm] + H+ [cytosol]. Fe-enterobactin transport via ton system (extracellular), encoded by k141_550_152 or k141_550_198 or k141_567_248.
- Fusidic acid [periplasm] + H+ [periplasm] => Fusidic acid [extracellular space] + H+ [cytosol]. Fusidic acid transport via TolC system, encoded by (k141_129_77 and k141_280_33) or (k141_129_77 and k141_402_26).
- Heptanoate [extracellular space] => Heptanoate [periplasm]. Heptanoate transport via diffusion  extracellular to periplasm, no gene assigned.
- Indole 3 acetate [periplasm] <=> Indole 3 acetate [extracellular space]. Indole 3 acetate transport  exterior, no gene assigned.
- Maltose [extracellular space] => Maltose [periplasm]. MaltoseMaltotriose transport via diffusion (extracellular to periplasm) irreversible, no gene assigned.
- M-Xylene [extracellular space] <=> M-Xylene [periplasm]. M xylene  outer membrane porin transport, no gene assigned.
- Nitrogen [extracellular space] <=> Nitrogen [periplasm]. Nitrogen exchange, diffusion (extra-organism to periplasm), no gene assigned.
- 7 Phenylheptanoic acid [extracellular space] => 7 Phenylheptanoic acid [periplasm]. 7 Phenylheptanoic acid transport via diffusion  extracellular to periplasm, no gene assigned.
- 6 Phenylhexanoic acid [extracellular space] => 6 Phenylhexanoic acid [periplasm]. 6 Phenylhexanoic transport via diffusion  extracellular to periplasm, no gene assigned.
- H+ [periplasm] + Protoheme [extracellular space] => H+ [cytosol] + Protoheme [periplasm]. Heme ton dependend transport system  extracellular to periplasm, encoded by k141_550_209.
- 8 Phenyloctanoic acid [extracellular space] => 8 Phenyloctanoic acid [periplasm]. 8 Phenyloctanoic acid transport via diffusion  extracellular to periplasm, no gene assigned.
- 5 phenylvaleric acid [extracellular space] => 5 phenylvaleric acid [periplasm]. 5 Phenylvaleric acid transport via diffusion  extracellular to periplasm, no gene assigned.
- Pentanoate [extracellular space] <=> Pentanoate [periplasm]. Pentanoate transport via diffusion (extracellular to periplasm), no gene assigned.
- P-methyltoluene [extracellular space] <=> P-methyltoluene [periplasm]. P xylene  outer membrane porin transport, no gene assigned.
- 3 Hydroxy 4Z decenic acid [periplasm] <=> 3 Hydroxy 4Z decenic acid [extracellular space]. R 3 Hydroxy acid transport diffusion C101  extracellular to periplasm, no gene assigned.
- 3 Hydroxypentanoic acid [periplasm] <=> 3 Hydroxypentanoic acid [extracellular space]. R 3 Hydroxy acid transport diffusion C50  extracellular to periplasm, no gene assigned.
- 3 hydroxyheptanoic acid [periplasm] <=> 3 hydroxyheptanoic acid [extracellular space]. R 3 Hydroxy acid transport diffusion C70  extracellular to periplasm, no gene assigned.
- 3 Hydroxy 5 phenylpentanoic acic [periplasm] <=> 3 Hydroxy 5 phenylpentanoic acic [extracellular space]. R 3 Hydroxyphenyl acid transport diffusion C50  extracellularperiplasm, no gene assigned.
- 3 Hydroxy 6 phenylhexanoic acid [periplasm] <=> 3 Hydroxy 6 phenylhexanoic acid [extracellular space]. R 3 Hydroxyphenyl acid transport diffusion C60  extracellularperiplasm, no gene assigned.
- 3 Hydroxy 7 phenylheptanoic acid [periplasm] <=> 3 Hydroxy 7 phenylheptanoic acid [extracellular space]. R 3 Hydroxyphenyl acid transport diffusion C70  extracellularperiplasm, no gene assigned.
- 3 Hydroxy 8 phenyloctanoic acid [periplasm] <=> 3 Hydroxy 8 phenyloctanoic acid [extracellular space]. R 3 Hydroxyphenyl acid transport diffusion C80  extracellularperiplasm, no gene assigned.
- H+ [periplasm] + Salmochelin-S4-Fe-III [extracellular space] => H+ [cytosol] + Salmochelin-S4-Fe-III [periplasm]. Salmochelin S4 Fe III transport via ton system extracellular, encoded by k141_550_152 or k141_550_198 or k141_567_248.
- H+ [periplasm] + Siroheme [extracellular space] => H+ [cytosol] + Siroheme [periplasm]. Siroheme ton dependend transport system  extracellular to periplasm, encoded by k141_550_209.
- 2 4 6 Trinitrotoluene [extracellular space] => 2 4 6 Trinitrotoluene [periplasm]. Trinitrotoluene transport via diffusion  extracellular to periplasm  irreversible, no gene assigned.
- Toluene [extracellular space] <=> Toluene [periplasm]. Toluene  outer membrane porin transport, no gene assigned.
- H+ [periplasm] + Tetracycline [periplasm] => H+ [cytosol] + Tetracycline [extracellular space]. Tetracycline transport via TolC system, encoded by k141_500_92 or (k141_129_77 and k141_280_33) or (k141_129_77 and k141_402_26) or (k141_129_77 and k141_280_32 and k141_402_26).
- Uridine [extracellular space] <=> Uridine [periplasm]. Uridine transport via diffusion (extracellular to periplasm), no gene assigned.
- Novobiocin [extracellular space] <=> Novobiocin [periplasm]. Novobiocin transport via diffusion (extracellular to periplasm), spontaneous (no gene).
- H+ [periplasm] + Novobiocin [periplasm] => H+ [cytosol] + Novobiocin [extracellular space]. Novobiocin transport via TolC system, encoded by (k141_129_77 and k141_280_33) or (k141_129_77 and k141_402_26).

Genes: k141_500_92, k141_129_77, k141_280_33, k141_402_26, k141_280_32, k141_231_14, k141_550_201, k141_550_152, k141_550_198, k141_567_248, k141_550_209

Subsystem: Transport, Outer Membrane